# Cardiolipin Biosynthesis CL(18:1(9Z)/18:1(11Z)/20:5(5Z,8Z,11Z,14Z,17Z)/20:5(5Z,8Z,11Z,14Z,17Z)) (SMP0084866, PW085884)

Organism: Caenorhabditis elegans
Category: Metabolite Pathway / Metabolic

## Description
Cardiolipin (CL) is an important component of the inner mitochondrial membrane where it constitutes about 20% of the total lipid composition. It is essential for the optimal function of numerous enzymes that are involved in mitochondrial energy metabolism (Wikipedia). Cardiolipin biosynthesis occurs mainly in the mitochondria, but there also exists an alternative synthesis route for CDP-diacylglycerol that takes place in the endoplasmic reticulum. This second route may supplement this pathway. All membrane-localized enzymes are coloured dark green in the image. First, dihydroxyacetone phosphate (or glycerone phosphate) from glycolysis is used by the cytosolic enzyme glycerol-3-phosphate dehydrogenase [NAD(+)] to synthesize sn-glycerol 3-phosphate. Second, the mitochondrial outer membrane enzyme glycerol-3-phosphate acyltransferase esterifies an acyl-group to the sn-1 position of sn-glycerol 3-phosphate to form 1-acyl-sn-glycerol 3-phosphate (lysophosphatidic acid or LPA). Third, the enzyme 1-acyl-sn-glycerol-3-phosphate acyltransferase converts LPA into phosphatidic acid (PA or 1,2-diacyl-sn-glycerol 3-phosphate) by esterifying an acyl-group to the sn-2 position of the glycerol backbone. PA is then transferred to the inner mitochondrial membrane to continue cardiolipin synthesis. Fourth, magnesium-dependent phosphatidate cytidylyltransferase catalyzes the conversion of PA into CDP-diacylglycerol. Fifth, CDP-diacylglycerol--glycerol-3-phosphate 3-phosphatidyltransferase synthesizes phosphatidylglycerophosphate (PGP). Sixth, phosphatidylglycerophosphatase and protein-tyrosine phosphatase dephosphorylates PGP to form phosphatidylglycerol (PG). Last, cardiolipin synthase catalyzes the synthesis of cardiolipin by transferring a phosphatidyl group from a second CDP-diacylglycerol to PG.

## Reactions and transport
1. NADH + Dihydroxyacetone phosphate + Hydrogen Ion => NAD + Glycerol 3-phosphate; catalyst: Glycerol-3-phosphate dehydrogenase [NAD(+)], cytoplasmic (gpdh-2)
2. Oleoyl-CoA + Glycerol 3-phosphate => Coenzyme A + LPA(18:1(9Z)/0:0); catalyst: Probable glycerol-3-phosphate acyltransferase, mitochondrial (acl-6)
3. LPA(18:1(9Z)/0:0) + cis-Vaccenoyl-CoA => Coenzyme A + PA(18:1(9Z)/18:1(11Z)); catalyst: Putative 1-acyl-sn-glycerol-3-phosphate acyltransferase acl-1 (acl-1)
4. Transport: PA(18:1(9Z)/18:1(11Z)) [Mitochondrial Outer Membrane] => PA(18:1(9Z)/18:1(11Z)) [Mitochondrial Inner Membrane]
5. Cytidine triphosphate + PA(18:1(9Z)/18:1(11Z)) => CDP-DG(18:1(9Z)/18:1(11Z)) + Pyrophosphate; catalyst: Phosphatidate cytidylyltransferase (cdgs-1); EC 2.7.7.41
6. CDP-DG(18:1(9Z)/18:1(11Z)) + Glycerol 3-phosphate => Cytidine monophosphate + PGP(18:1(9Z)/18:1(11Z)); catalyst: CDP-diacylglycerol--glycerol-3-phosphate 3-phosphatidyltransferase (pgs-1); EC 2.7.8.5
7. Water + PGP(18:1(9Z)/18:1(11Z)) => PG(18:1(9Z)/18:1(11Z)) + Phosphate; catalyst: Uncharacterized protein (F13D11.3)
8. PG(18:1(9Z)/18:1(11Z)) + CDP-DG(20:5(5Z,8Z,11Z,14Z,17Z)/20:5(5Z,8Z,11Z,14Z,17Z)) => Cytidine monophosphate + CL(18:1(9Z)/18:1(11Z)/20:5(5Z,8Z,11Z,14Z,17Z)/20:5(5Z,8Z,11Z,14Z,17Z)); catalyst: Probable cardiolipin synthase (CMP-forming) (crls-1)

## Linked pathways
Glycolysis via Dihydroxyacetone phosphate

## Proteins
Probable glycerol-3-phosphate dehydrogenase 2 (gpdh-2, P34517); Probable cardiolipin synthase (CMP-forming) (crls-1, O01916); Uncharacterized protein (F13D11.3, Q19388); CDP-diacylglycerol--glycerol-3-phosphate 3-phosphatidyltransferase (pgs-1, Q9BL79); Phosphatidate cytidylyltransferase (cdgs-1, P53439); Putative 1-acyl-sn-glycerol-3-phosphate acyltransferase acl-1 (acl-1, Q93841); Probable glycerol-3-phosphate acyltransferase, mitochondrial (acl-6, Q22949)

## Metabolites
CDP-DG(18:1(9Z)/18:1(11Z)); CDP-DG(20:5(5Z,8Z,11Z,14Z,17Z)/20:5(5Z,8Z,11Z,14Z,17Z)); CL(18:1(9Z)/18:1(11Z)/20:5(5Z,8Z,11Z,14Z,17Z)/20:5(5Z,8Z,11Z,14Z,17Z)); Coenzyme A; Cytidine monophosphate; Cytidine triphosphate; Dihydroxyacetone phosphate; Glycerol 3-phosphate; Hydrogen Ion; LPA(18:1(9Z)/0:0); NAD; NADH; Oleoyl-CoA; PA(18:1(9Z)/18:1(11Z)); PG(18:1(9Z)/18:1(11Z)); PGP(18:1(9Z)/18:1(11Z)); Phosphate; Pyrophosphate; Water; cis-Vaccenoyl-CoA

## References
PMID 22409430, PMID 28978773, PMID 26121959, PMID 7906398, PMID 9851916, PMID 24449268